iCW773_fewerdemands_psilocybin - Copy (27410/group-assignment-2021-Group-13-Psilocybin-production-in-Corynebacterium-glutamicum): Nucleotide Salvage Pathway
Organism: Corynebacterium glutamicum ATCC 13032
84 reactions and 34 genes.
The model file names no subsystems; reactions are grouped by the subsystem or pathway that their identifiers have in BiGG, VMH, KEGG or MetaCyc, so a group may be only a fragment of its pathway.

1. 3'-nucleotidase (UMP) (3NTD2pp), EC 3.1.3.6
   3'-UMP + H2O → Phosphate + Uridine  (cytosol) Closed in the default model.

2. 3'-nucleotidase (CMP) (3NTD4pp), EC 3.1.3.6
   3'-cmp + H2O → Cytidine + Phosphate  (cytosol) Closed in the default model.

3. cytidine kinase (GTP) (CYTDK2), EC 2.7.1.213, 2.7.1.48
   Cytidine + GTP → CMP + GDP + H+  (cytosol)

4. 3'-nucleotidase (AMP) (3NTD7pp), EC 3.1.3.6
   3'-AMP + H2O → Adenosine + Phosphate  (cytosol)
   Genes: cg0397 Closed in the default model.

5. adenosine kinase (ADNK1), EC 2.7.1.20, 2.7.1.74
   Adenosine + ATP → ADP + AMP + H+  (cytosol)
   Genes: cg0648

6. 3'-nucleotidase (GMP) (3NTD9pp), EC 3.1.3.6
   3'-GMP + H2O → Guanosine + Phosphate  (cytosol)
   Genes: cg0397 Closed in the default model.

7. guanosine kinase (GSNK), EC 2.7.1.73
   ATP + Guanosine → ADP + GMP + H+  (cytosol)

8. guanylate kinase (GMP:ATP) (GK1), EC 2.7.4.8
   ATP + GMP ⇌ ADP + GDP  (cytosol)
   Genes: cg1810

9. 5'-nucleotidase (GMP) (NTD9), EC 3.1.3.5
   GMP + H2O → Guanosine + Phosphate  (cytosol)
   Genes: cg0397

10. adenylate kinase (ADK1), EC 2.7.4.3
   AMP + ATP ⇌ 2 ADP  (cytosol)
   Genes: cg0648

11. adentylate kinase (GTP) (ADK3), EC 2.7.4.10, 2.7.4.4
   AMP + GTP ⇌ ADP + GDP  (cytosol)
   Genes: cg0382

12. adenylate cyclase (ADNCYC), EC 4.6.1.1
   ATP → cAMP + Diphosphate  (cytosol)
   Genes: cg0375 Closed in the default model.

13. ADPribose diphosphatase (ADPRDP), EC 3.6.1.13
   ADPribose + H2O → AMP + 2 H+ + alpha_D_Ribose 5-phosphate  (cytosol)
   Genes: cg1607 Closed in the default model.

14. AMP nucleosidase (AMPN), EC 3.2.2.4
   AMP + H2O → Adenine + alpha_D_Ribose 5-phosphate  (cytosol)
   Genes: cg0124

15. adenine phosphoribosyltransferase (ADPT), EC 2.4.2.7, 2.4.2.8
   Adenine + 5-Phospho-alpha_D_ribose 1_Diphosphate → AMP + Diphosphate  (cytosol)
   Genes: cg1862

16. Ap5A hydrolase (AP5AH), EC 3.6.1.61
   P1,P5_Bis(5'-adenosyl) pentaphosphate + H2O → ADP + ATP + 2 H+  (cytosol)
   Genes: cg1930 Closed in the default model.

17. ATP amine hydrolysis (spontaneous) (ATPHs), EC 3.5.4.17, 3.5.4.18
   ATP + H2O + H+ ⇌ ITP + Ammonium  (cytosol)

18. Nucleoside triphosphate pyrophosphorylase (itp) (NTPP9), EC 3.6.1.-, 3.6.1.8, 3.6.1.9
   H2O + ITP → H+ + IMP + Diphosphate  (cytosol)
   Genes: cg2751

19. 5'-nucleotidase (IMP) (NTD11), EC 3.1.3.5, 3.1.3.99
   H2O + IMP ⇌ Inosine + Phosphate  (cytosol)
   Genes: cg0397

20. Inosine hydrolase (INSH), EC 3.2.2.1, 3.2.2.2, 3.2.2.8
   H2O + Inosine → Hypoxanthine + D_Ribose  (cytosol)
   Genes: cg3137

21. hypoxanthine phosphoribosyltransferase (Hypoxanthine) (HXPRT), EC 2.4.2.8
   Hypoxanthine + 5-Phospho-alpha_D_ribose 1_Diphosphate → IMP + Diphosphate  (cytosol)
   Genes: cg2986 or cg1659

22. nucleoside-triphosphatase (ITP) (NTP10), EC 3.6.1, 3.6.1.5
   H2O + ITP → H+ + IDP + Phosphate  (cytosol)

23. adentylate kinase (ITP) (ADK4)
   ADP + IDP → AMP + ITP  (cytosol)
   Genes: cg0382

24. cytidylate kinase (CMP) (CYTK1), EC 2.7.4.14, 2.7.4.25
   ATP + CMP ⇌ ADP + CDP  (cytosol)
   Genes: cg1616

25. nucleoside_Diphosphate kinase (ATP:CDP) (NDPK3), EC 2.7.4.6
   ATP + CDP ⇌ ADP + CTP  (cytosol)
   Genes: cg2603

26. Nucleoside triphosphate pyrophosphorylase (ctp) (NTPP4), EC 3.6.1.65, 3.6.1.8, 3.6.1.9
   CTP + H2O → CMP + H+ + Diphosphate  (cytosol)
   Genes: cg2751

27. ribonucleoside-triphosphate reductase (CTP) (flavodoxin) (RNTR3c)
   CTP + flavodoxin (reduced) - obsolete → dCTP + flavodoxin (oxidized) - obsolete + H2O  (cytosol)
   Genes: cg0253 Closed in the default model.

28. dCTP deaminase (DCTPD), EC 3.5.4.13
   dCTP + H2O + H+ → dUTP + Ammonium  (cytosol)
   Genes: cg3155 or cg0281

29. dUTP diphosphatase (DUTPDP), EC 3.6.1.-, 3.6.1.23, 3.6.1.9
   dUTP + H2O → dUMP + H+ + Diphosphate  (cytosol)
   Genes: cg2086

30. 5'-nucleotidase (dUMP) (NTD1), EC 3.1.3.5, 3.1.3.89
   dUMP + H2O → Deoxyuridine + Phosphate  (cytosol)
   Genes: cg0397

31. deoxyuridine kinase (ATP:Deoxyuridine) (DURIK1), EC 2.7.1.145, 2.7.1.21
   ATP + Deoxyuridine → ADP + dUMP + H+  (cytosol)

32. thymidylate synthase (TMDS), EC 2.1.1.45
   dUMP + 5,10_Methylenetetrahydrofolate → 7,8_Dihydrofolate + dTMP  (cytosol)
   Genes: cg0966

33. dTMP kinase (DTMPK), EC 2.7.4.12, 2.7.4.13, 2.7.4.9
   ATP + dTMP → ADP + dTDP  (cytosol)
   Genes: cg0861

34. nucleoside_Diphosphate kinase (ATP:dTDP) (NDPK4), EC 2.7.4.6
   ATP + dTDP → ADP + dTTP  (cytosol)
   Genes: cg2603

35. Nucleoside triphosphate pyrophosphorylase (dttp) (NTPP7), EC 3.6.1.19, 3.6.1.9
   dTTP + H2O → dTMP + H+ + Diphosphate  (cytosol)
   Genes: cg2751

36. 5'-nucleotidase (dTMP) (NTD5), EC 3.1.3.35, 3.1.3.5, 3.1.3.89
   dTMP + H2O → Phosphate + Thymidine  (cytosol)
   Genes: cg0397

37. uridylate kinase (dUMP) (URIDK2r), EC 2.7.4.13, 2.7.4.4, 2.7.4.9
   ATP + dUMP ⇌ ADP + dUDP  (cytosol)
   Genes: cg0861

38. nucleoside_Diphosphate kinase (ATP:dUDP) (NDPK6), EC 2.7.4.6
   ATP + dUDP ⇌ ADP + dUTP  (cytosol)
   Genes: cg2603

39. Nucleoside triphosphate pyrophosphorylase (dctp) (NTPP3), EC 3.6.1.12, 3.6.1.65, 3.6.1.9
   dCTP + H2O → dCMP + H+ + Diphosphate  (cytosol)
   Genes: cg2751

40. cytidylate kinase (dCMP) (CYTK2), EC 2.7.4.13, 2.7.4.14, 2.7.4.25
   ATP + dCMP ⇌ ADP + dCDP  (cytosol)
   Genes: cg1616

41. nucleoside_Diphosphate kinase (ATP:dCDP) (NDPK7), EC 2.7.4.6
   ATP + dCDP → ADP + dCTP  (cytosol)
   Genes: cg2603

42. 5'-nucleotidase (dCMP) (NTD3), EC 3.1.3.5, 3.1.3.89
   dCMP + H2O → Deoxycytidine + Phosphate  (cytosol)
   Genes: cg0397

43. nucleoside-triphosphatase (CTP) (NTP5), EC 3.6.1.15, 3.6.1.5
   CTP + H2O → CDP + H+ + Phosphate  (cytosol)

44. ribonucleoside_Diphosphate reductase (CDP) (RNDR3), EC 1.17.4.1
   CDP + Reduced thioredoxin → dCDP + H2O + Oxidized thioredoxin  (cytosol)
   Genes: cg2781 and cg2786

45. ribonucleoside_Diphosphate reductase (GDP) (RNDR2), EC 1.17.4.1
   GDP + Reduced thioredoxin ⇌ dGDP + H2O + Oxidized thioredoxin  (cytosol)
   Genes: cg2781 and cg2786

46. deoxyguanylate kinase (dGMP:ATP) (DGK1), EC 2.7.4.12, 2.7.4.13, 2.7.4.8
   ATP + dGMP ⇌ ADP + dGDP  (cytosol)
   Genes: cg1810

47. nucleoside_Diphosphate kinase (ATP:dGDP) (NDPK5), EC 2.7.4.6
   ATP + dGDP ⇌ ADP + dGTP  (cytosol)
   Genes: cg2603

48. Nucleoside triphosphate pyrophosphorylase (dgtp) (NTPP1), EC 3.6.1.-, 3.6.1.19, 3.6.1.9
   dGTP + H2O → dGMP + H+ + Diphosphate  (cytosol)
   Genes: cg2751

49. 5'-nucleotidase (dGMP) (NTD8), EC 3.1.3.5, 3.1.3.89
   dGMP + H2O → Deoxyguanosine + Phosphate  (cytosol)
   Genes: cg0397

50. Nucleoside triphosphate tripolyhydrolase (NTPTP1), EC 3.1.5.1
   dGTP + H2O → Deoxyguanosine + Inorganic triphosphate  (cytosol)
   Genes: cg2494

51. ribonucleoside_Diphosphate reductase (CDP) (glutaredoxin) (RNDR3b)
   CDP + glutaredoxin (reduced) → dCDP + glutaredoxin (oxidized) + H2O  (cytosol)
   Genes: cg2786 Closed in the default model.

52. Gp4G hydrolase (GP4GH)
   P1,P4_Bis(5'-guanosyl) tetraphosphate + H2O → 2 GDP + 2 H+  (cytosol)
   Genes: cg1139 or cg1140 Closed in the default model.

53. GTP amine hydrolysis (spontaneous) (GTPHs)
   GTP + H2O + H+ → Ammonium + XTP  (cytosol)

54. Nucleoside triphosphate pyrophosphorylase (xtp) (NTPP11), EC 3.6.1.-, 3.6.1.66
   H2O + XTP → H+ + Diphosphate + Xanthosine 5'-phosphate  (cytosol)
   Genes: cg2751

55. 5'-nucleotidase (XMP) (NTD10), EC 3.1.3.5
   H2O + Xanthosine 5'-phosphate → Phosphate + Xanthosine  (cytosol)
   Genes: cg0397

56. Xanthosine hydrolase (XTSNH), EC 3.2.2.1
   H2O + Xanthosine → D_Ribose + Xanthine  (cytosol)
   Genes: cg1577 or cg1332 or cg3093

57. nucleoside-triphosphatase (XTP) (NTP12), EC 3.6.1
   H2O + XTP → H+ + Phosphate + XDP  (cytosol) Closed in the default model.

58. guanine phosphoribosyltransferase (GUAPRT), EC 2.4.2.22, 2.4.2.7, 2.4.2.8
   Guanine + 5-Phospho-alpha_D_ribose 1_Diphosphate → GMP + Diphosphate  (cytosol)
   Genes: cg2985

59. nucleoside_Diphosphate kinase (ATP:GDP) (NDPK1), EC 2.7.4.6
   ATP + GDP ⇌ ADP + GTP  (cytosol)
   Genes: cg2603

60. nucleoside_Diphosphate kinase (ATP:UDP) (NDPK2), EC 2.7.4.6
   ATP + UDP → ADP + UTP  (cytosol)
   Genes: cg2603

61. ribonucleoside-triphosphate reductase (UTP) (flavodoxin) (RNTR4c)
   flavodoxin (reduced) - obsolete + UTP → dUTP + flavodoxin (oxidized) - obsolete + H2O  (cytosol)
   Genes: cg0253 Closed in the default model.

62. Nucleoside triphosphate pyrophosphorylase (utp) (NTPP8), EC 3.6.1.8, 3.6.1.9
   H2O + UTP → H+ + Diphosphate + UMP  (cytosol)
   Genes: cg2751

63. 5'-nucleotidase (UMP) (NTD2), EC 3.1.3.5
   H2O + UMP → Phosphate + Uridine  (cytosol)
   Genes: cg0397

64. UMP kinase (UMPK), EC 2.7.4.14, 2.7.4.22, 2.7.4.4
   ATP + UMP → ADP + UDP  (cytosol)
   Genes: cg2218

65. nicotinate-nucleotide adenylyltransferase (NNATr), EC 2.7.7.1, 2.7.7.18
   ATP + H+ + Nicotinate D_ribonucleotide → Deamino-NAD+ + Diphosphate  (cytosol)
   Genes: cg2584

66. 5'-nucleotidase (CMP) (NTD4), EC 3.1.3.5, 3.1.3.91
   CMP + H2O → Cytidine + Phosphate  (cytosol)
   Genes: cg0397

67. 5'-nucleotidase (AMP) (NTD7), EC 3.1.3.5
   AMP + H2O → Adenosine + Phosphate  (cytosol)
   Genes: cg0397

68. Nucleoside triphosphate pyrophosphorylase (ditp) (NTPP10), EC 3.6.1.-, 3.6.1.66
   dITP + H2O → dIMP + H+ + Diphosphate  (cytosol)
   Genes: cg2751 Closed in the default model.

69. 5'-nucleotidase (dIMP) (NTD12)
   dIMP + H2O → Deoxyinosine + Phosphate  (cytosol)
   Genes: cg0397 Closed in the default model.

70. Nucleoside triphosphate tripolyhydrolase (NTPTP2)
   GTP + H2O → Guanosine + Inorganic triphosphate  (cytosol)
   Genes: cg2494

71. ribonucleoside_Diphosphate reductase (ADP) (RNDR1), EC 1.17.4.1
   ADP + Reduced thioredoxin → dADP + H2O + Oxidized thioredoxin  (cytosol)
   Genes: cg2781 and cg2786

72. nucleoside_Diphosphate kinase (ATP:dADP) (NDPK8), EC 2.7.4.6
   ATP + dADP → ADP + dATP  (cytosol)
   Genes: cg2603

73. Nucleoside triphosphate pyrophosphorylase (datp) (NTPP5), EC 3.6.1.19, 3.6.1.9
   dATP + H2O → dAMP + H+ + Diphosphate  (cytosol)
   Genes: cg2751

74. 5'-nucleotidase (dAMP) (NTD6), EC 3.1.3.5, 3.1.3.89
   dAMP + H2O → Deoxyadenosine + Phosphate  (cytosol)
   Genes: cg0397

75. ribonucleoside_Diphosphate reductase (ADP) (glutaredoxin) (RNDR1b)
   ADP + glutaredoxin (reduced) → dADP + glutaredoxin (oxidized) + H2O  (cytosol)
   Genes: cg2786 Closed in the default model.

76. ribonucleoside_Diphosphate reductase (GDP) (glutaredoxin) (RNDR2b)
   GDP + glutaredoxin (reduced) → dGDP + glutaredoxin (oxidized) + H2O  (cytosol)
   Genes: cg2786 Closed in the default model.

77. ribonucleoside_Diphosphate reductase (UDP) (RNDR4), EC 1.17.4.1
   Reduced thioredoxin + UDP → dUDP + H2O + Oxidized thioredoxin  (cytosol)
   Genes: cg2781 and cg2786

78. ribonucleoside_Diphosphate reductase (UDP) (glutaredoxin) (RNDR4b)
   glutaredoxin (reduced) + UDP → dUDP + glutaredoxin (oxidized) + H2O  (cytosol)
   Genes: cg2786 Closed in the default model.

79. ribonucleoside-triphosphate reductase (GTP) (flavodoxin) (RNTR2c)
   flavodoxin (reduced) - obsolete + GTP → dGTP + flavodoxin (oxidized) - obsolete + H2O  (cytosol)
   Genes: cg0253 Closed in the default model.

80. uracil phosphoribosyltransferase (UPPRT), EC 2.4.2.9
   5-Phospho-alpha_D_ribose 1_Diphosphate + Uracil → Diphosphate + UMP  (cytosol)
   Genes: cg0786 or cg1817 Closed in the default model.

81. nucleoside-triphosphatase (dITP) (NTP11)
   dITP + H2O → dIDP + H+ + Phosphate  (cytosol) Closed in the default model.

82. nucleoside-triphosphatase (GTP) (NTP3), EC 3.6.1.15, 3.6.1.5, 3.6.5.1
   GTP + H2O → GDP + H+ + Phosphate  (cytosol)

83. Nucleoside triphosphate pyrophosphorylase (gtp) (NTPP2), EC 3.6.1.-, 3.6.1.8, 3.6.1.9
   GTP + H2O → GMP + H+ + Diphosphate  (cytosol)
   Genes: cg2751

84. Nucleoside triphosphate pyrophosphorylase (atp) (NTPP6), EC 3.6.1.8, 3.6.1.9
   ATP + H2O → AMP + H+ + Diphosphate  (cytosol)
   Genes: cg2751

Genes: cg0397, cg0648, cg0382, cg0375, cg1607, cg1862, cg0124, cg1930, cg1616, cg3155, cg0281, cg1810, cg0861, cg2086, cg1139, cg1140, cg2985, cg2986, cg1659, cg3137, cg2603, cg2584, cg2751, cg2494, cg2781, cg2786, cg0253, cg0966, cg2218, cg0786, cg1817, cg1577, cg1332, cg3093